# Monobactam biosynthesis - Xylella fastidiosa M23
KEGG pathway xfn00261
Organism: Xylella fastidiosa M23 (Prokaryotes > Bacteria > other Gammaproteobacteria > Xylella)
Projected from a reference pathway through KEGG orthologs, so not all of it need apply to this organism.
Class: Metabolism > Biosynthesis of other secondary metabolites

## Reactions
* L-Aspartate => 4-Phospho-L-aspartate. ATP + L-Aspartate <=> ADP + 4-Phospho-L-aspartate (R00480, EC 2.7.2.4). Catalysed by bifunctional aspartokinase / homoserine dehydrogenase 1: XfasM23_1358; bifunctional diaminopimelate decarboxylase / aspartate kinase: XfasM23_0402.
* Sulfate => Adenylyl sulfate. ATP + Sulfate <=> Diphosphate + Adenylyl sulfate (R00529, EC 2.7.7.4). Catalysed by bifunctional enzyme CysN/CysC: XfasM23_0754; sulfate adenylyltransferase subunit 2: XfasM23_0753.
* Pyruvate + L-Aspartate 4-semialdehyde => (2S,4S)-4-Hydroxy-2,3,4,5-tetrahydrodipicolinate. L-Aspartate 4-semialdehyde + Pyruvate <=> (2S,4S)-4-Hydroxy-2,3,4,5-tetrahydrodipicolinate + H2O (R10147, EC 4.3.3.7). Catalysed by 4-hydroxy-tetrahydrodipicolinate synthase: XfasM23_1836.
* (2S,4S)-4-Hydroxy-2,3,4,5-tetrahydrodipicolinate => 2,3,4,5-Tetrahydrodipicolinate. 2,3,4,5-Tetrahydrodipicolinate + NAD+ + H2O <=> (2S,4S)-4-Hydroxy-2,3,4,5-tetrahydrodipicolinate + NADH + H+ (R04198, EC 1.17.1.8). Catalysed by 4-hydroxy-tetrahydrodipicolinate reductase: XfasM23_0391.
* (2S,4S)-4-Hydroxy-2,3,4,5-tetrahydrodipicolinate => 2,3,4,5-Tetrahydrodipicolinate. 2,3,4,5-Tetrahydrodipicolinate + NADP+ + H2O <=> (2S,4S)-4-Hydroxy-2,3,4,5-tetrahydrodipicolinate + NADPH + H+ (R04199, EC 1.17.1.8). Catalysed by 4-hydroxy-tetrahydrodipicolinate reductase: XfasM23_0391.

## Other genes on the map
* XfasM23_0640: aspartate-semialdehyde dehydrogenase [K00133; EC 1.2.1.11]
